Cholesterol metabolism in Salmonella enterica subsp enterica serovar Choleraesuis str
Subsystem of AGORA2 Salmonella enterica subsp enterica serovar Choleraesuis str, a genome-scale metabolic model of Salmonella enterica subsp enterica serovar Choleraesuis str, version 2.01. It holds 5 reactions and 6 genes.

1. Dimethylallyltranstransferase, EC 2.5.1.1
   Dimethylallyl diphosphate + Isopentenyl diphosphate => Geranyl diphosphate + Diphosphate  (cytosol)
   Genes: (WP_000348074.1 or SEEC0708_RS17210) and unknown genes and (SEEC0708_RS02710 or WP_001047354.1)

2. Geranyltranstransferase, EC 2.5.1.10
   Geranyl diphosphate + Isopentenyl diphosphate => Farnesyl diphosphate + Diphosphate  (cytosol)
   Genes: unknown genes and (WP_000348074.1 or SEEC0708_RS17210) and (SEEC0708_RS02710 or WP_001047354.1)) or (WP_000348074.1 or SEEC0708_RS17210)

3. Farnesyltranstransferase, EC 2.5.1.29
   Farnesyl diphosphate + Isopentenyl diphosphate => 2-trans,6-trans,10-trans-geranylgeranyl diphosphate(3-) + Diphosphate  (cytosol)
   Genes: SEEC0708_RS02710 or WP_001047354.1

4. Farnesyltranstransferase (Trans, Trans, Cis-Geranylgeranyl Diphosphate-Generating), EC 2.5.1.-
   Farnesyl diphosphate + Isopentenyl diphosphate => Diphosphate + trans,trans,cis-Geranylgeranyl diphosphate  (cytosol)
   Genes: SEEC0708_RS18310

5. Squalene epoxidase (nad[c])
   H+ + NADH + O2 + squalene => (S)-2,3-epoxysqualene + H2O + NAD+  (cytosol)
   Genes: WP_000826818.1